Reactions with no subsystem in an organism or community that the file does not name (part 186 of 226)
Subsystem of Universal-model-MNXref-all (YunliEricHsieh/IMIC), a genome-scale metabolic model of an organism or community that the file does not name. It holds 64337 reactions.

51410. MNXR177483_c
   versicolorin A + NADP(+) <-> NADPH + versicolorin B  (cytosol)

51411. MNXR150839_c
   (2S-3S)-versiconal hemiacetal <-> versicolorin B + H2O  (cytosol)

51412. MNXR177487_c
   CO2 + 2 NADP(+) + methanol + aflatoxin B2 + H2O <-> 2 H(+) + 2 O2 + 2 NADPH + 8-O-methyldihydrosterigmatocystin  (cytosol)

51413. MNXR113820_c
   Aflatoxin G2 <-> 8-O-methyldihydrosterigmatocystin  (cytosol)

51414. MNXR177530_c
   H(+) + N-hydroxy-L-isoleucine + O2 + NADPH <-> N,N-dihydroxy-L-isoleucine + NADP(+) + H2O  (cytosol)

51415. MNXR113414_c
   CO2 + (1E,2S)-2-methylbutanal oxime + H2O <-> H(+) + N,N-dihydroxy-L-isoleucine  (cytosol)

51416. MNXR177555_c
   NADP(+) + (-)-epicatechin + H2O <-> NADPH + cyanidin  (cytosol)

51417. MNXR139569_c
   Cyanidin 5-O-glucoside <-> cyanidin  (cytosol)

51418. MNXR178350_c
   peonidin chloride <-> cyanidin  (cytosol)

51419. MNXR179855_c
   NADP(+) + (-)-epicatechin <-> NADPH + cyanidin  (cytosol)

51420. MNXR181015_c
   3 H(+) + 2 NADPH + cyanidin <-> 2 NADP(+) + (2R,3S)-catechin  (cytosol)

51421. MNXR177604_c
   H(+) + 2 (2E,6E)-farnesyl diphosphate + NADPH <-> 2 diphosphate + NADP(+) + C30 botryococcene  (cytosol)

51422. MNXR177774_c
   9-hydroxy-3,5,7,11,13,15-hexaoxohexadecanoyl-[PKS-acp] + NADP(+) <-> Actinorhodin-Intermediate-1 + NADPH  (cytosol)

51423. MNXR177784_c
   Gibberellin A1 + NADP(+) + H2O <-> H(+) + Gibberellin A4 + O2 + NADPH  (cytosol)

51424. MNXR149651_c
   Gibberellin A1 <-> Gibberellin A4  (cytosol)

51425. MNXR182160_c
   Gibberellin A4 + O2 + NADPH <-> NADP(+) + 16alpha, 17-epoxy GA4 + H2O  (cytosol)

51426. MNXR177877_c
   H(+) + 4-hydroxy-3-all-trans-hexaprenylbenzoate + O2 + NADPH <-> 3,4-dihydroxy-5-all-trans-hexaprenylbenzoate + NADP(+) + H2O  (cytosol)

51427. MNXR134467_c
   CO2 + 2-all-trans-hexaprenylphenol <-> 3,4-dihydroxy-5-all-trans-hexaprenylbenzoate  (cytosol)

51428. MNXR152681_c
   2 3,4-dihydroxy-5-all-trans-hexaprenylbenzoate <-> 2 4-hydroxy-3-all-trans-decaprenylbenzoate + O2  (cytosol)

51429. MNXR102202_c
   CO2 + 2-Octaprenylphenol (5 repeating units) <-> 4-hydroxy-3-all-trans-decaprenylbenzoate  (cytosol)

51430. MNXR122723_c
   CO2 + 2-all-trans-decaprenylphenol <-> H(+) + 4-hydroxy-3-all-trans-decaprenylbenzoate  (cytosol)

51431. MNXR94864_c
   H(+) + NADH + 4-hydroxy-3-all-trans-decaprenylbenzoate + O2 <-> 3,4-dihydroxy-5-all-trans-decaprenylbenzoate + NAD(+) + H2O  (cytosol)

51432. MNXR94865_c
   H(+) + 4-hydroxy-3-all-trans-decaprenylbenzoate + O2 + NADPH <-> NADP(+) + 3,4-dihydroxy-5-all-trans-decaprenylbenzoate + H2O  (cytosol)

51433. MNXR177897_c
   H(+) + 24,25-dihydrolanosterol + O2 + NADPH <-> NADP(+) + 4,4-dimethyl-14alpha-hydroxymethyl-5alpha-cholest-8-en-3beta-ol + H2O  (cytosol)

51434. MNXR177920_c
   formate + NADP(+) + 4,4-dimethyl-5alpha-cholesta-8,14,24-trien-3beta-ol + H2O <-> 4,4-Dimethyl-14a-formyl-5alpha-cholesta-8,24-dien-3beta-ol + O2 + NADPH  (cytosol)

51435. MNXR179596_c
   NADP(+) + 4,4-Dimethyl-14a-formyl-5alpha-cholesta-8,24-dien-3beta-ol <-> 32-Hydroxylanosterol + O2 + NADPH  (cytosol)

51436. MNXR179595_c
   NADP(+) + 32-Hydroxylanosterol <-> O2 + lanosterol + NADPH  (cytosol)

51437. MNXR179821_c
   2 formate + 2 NADP(+) + 2 4,4-dimethyl-5alpha-cholesta-8,14,24-trien-3beta-ol + 2 H2O <-> 3 O2 + 2 lanosterol + 2 NADPH  (cytosol)

51438. MNXR180100_c
   formate + NADP(+) + 4,4-dimethyl-5alpha-cholesta-8,14,24-trien-3beta-ol <-> O2 + lanosterol + NADPH  (cytosol)

51439. MNXR187998_c
   formate + 4,4-dimethyl-5alpha-cholesta-8,14,24-trien-3beta-ol + 3 Flavin + 4 H2O <-> 3 Reduced flavin + 3 O2 + lanosterol  (cytosol)

51440. MNXR187554_c
   trans-3-hydroxycotinine + Flavin + H2O <-> Reduced flavin + O2 + (-)-cotinine  (cytosol)

51441. MNXR187579_c
   Reduced flavin + O2 + ent-isokauren-2beta-ol <-> Flavin + ent-isokaurene-2beta,3beta-diol + H2O  (cytosol)

51442. MNXR187594_c
   Reduced flavin + O2 + 11-hydroxycucurbitadienol <-> Flavin + 11-oxocucurbitadienol + 2 H2O  (cytosol)

51443. MNXR187621_c
   (10bS,4aR)-noroxomaritidine + Flavin + 2 H2O <-> 4'-O-methylnorbelladine + Reduced flavin + O2  (cytosol)

51444. MNXR173561_c
   lycorine <-> 4'-O-methylnorbelladine  (cytosol)

51445. MNXR187622_c
   2 Reduced flavin + 2 O2 + (+)-7-epi-12-hydroxyjasmonoyl-L-phenylalanine <-> 2 Flavin + (+)-7-epi-12-hydroxy-12-oxojasmonoyl-L-phenylalanine + 3 H2O  (cytosol)

51446. MNXR187628_c
   (E)-caffeyl aldehyde + Flavin + H2O <-> (E)-4-coumaraldehyde + Reduced flavin + O2  (cytosol)

51447. MNXR195309_c
   4-Hydroxydihydrocinnamaldehyde + NADP(+) <-> H(+) + (E)-4-coumaraldehyde + NADPH  (cytosol)

51448. MNXR187661_c
   levopiramadiene-diol + Flavin + H2O <-> Reduced flavin + levopimaradienol + O2  (cytosol)

51449. MNXR187678_c
   2 Reduced flavin + 2 O2 + a 12-hydroxyjasmonyl-L-alpha-amino acid <-> 2 Flavin + a 12-hydroxy-12-oxojasmonyl-L-alpha-amino acid + 3 H2O  (cytosol)

51450. MNXR187699_c
   oleanolate + Flavin + H2O <-> Reduced flavin + O2 + oleanolic aldehyde  (cytosol)

51451. MNXR187703_c
   Reduced flavin + O2 + 7beta-hydroxythalianol <-> Flavin + desaturated 7beta-hydroxythalianol + 2 H2O  (cytosol)

51452. MNXR187741_c
   (E)-4-coumarate + Flavin + H2O <-> Reduced flavin + O2 + (E)-cinnamate  (cytosol)

51453. MNXR187751_c
   (9Z,12Z,15Z)-octadecatrienoate + Reduced flavin + O2 <-> Flavin + A-12(13)-EpODE + H2O  (cytosol)

51454. MNXR187759_c
   Reduced flavin + O2 + 30-hydroxyobtusifoliol <-> Flavin + 30-oxoobtusifoliol + 2 H2O  (cytosol)

51455. MNXR187773_c
   germacra-1(10),4,11(13)-trien-12-oate + Reduced flavin + O2 <-> Flavin + (+)-costunolide + 2 H2O  (cytosol)

51456. MNXR187777_c
   (6aS,11aS)-2-dimethylallyl-3,6a,9-trihydroxypterocarpan + Reduced flavin + O2 <-> Flavin + glyceollin III + 2 H2O  (cytosol)

51457. MNXR187782_c
   Reduced flavin + (24R)-ethylcholest-5-en-3beta-ol + O2 <-> Flavin + stigmasterol + 2 H2O  (cytosol)

51458. MNXR187786_c
   Reduced flavin + O2 + N-hydroxy-L-hexahomomethionine <-> Flavin + N,N-dihydroxy-L-hexahomomethionine + H2O  (cytosol)

51459. MNXR187792_c
   Reduced flavin + O2 + betulin <-> Flavin + Lup-20(29)-en-28-al, 3beta-hydroxy- + 2 H2O  (cytosol)

51460. MNXR187799_c
   2-oxocyclopiazonate + Flavin + H2O <-> Reduced flavin + O2 + alpha-cyclopiazonate  (cytosol)

51461. MNXR187808_c
   Gibberellin A4 + Reduced flavin + O2 <-> Flavin + 16alpha, 17-epoxy GA4 + H2O  (cytosol)

51462. MNXR187820_c
   Reduced flavin + O2 + Heme <-> Flavin + alpha-hydroxyheme + H2O  (cytosol)

51463. MNXR187821_c
   cholesterol + Reduced flavin + O2 <-> Flavin + 7alpha-hydroxycholesterol + H2O  (cytosol)

51464. MNXR187825_c
   CO2 + (E)-2-methylpropanal oxime + 2 Flavin + 3 H2O <-> L-valine + 2 Reduced flavin + 2 O2  (cytosol)

51465. MNXR180614_c
   L-valine <-> L-Valine_biomass  (cytosol)

51466. MNXR179661_c
   L-Valine_biomass + a tRNAVal <-> L-Valyl-tRNA(Val)  (cytosol)

51467. MNXR146875_c
   Protein <-> L-Valyl-tRNA(Val)  (cytosol)

51468. MNXR179928_c
   C00183_biomass + a tRNAVal <-> L-Valyl-tRNA(Val)  (cytosol)

51469. MNXR185637_c
   diphosphate + AMP <-> L-valine + ATP + a tRNAVal  (cytosol)

51470. MNXR194741_c
   D-glucose 6-phosphate + L-valine <-> Fructosevaline 6-phosphate + H2O  (cytosol)

51471. MNXR194737_c
   Fructosevaline + ATP <-> Fructosevaline 6-phosphate + ADP  (cytosol)

51472. MNXR96230_c
   L-valine + 2-oxoglutarate <-> 3-methyl-2-oxobutanoate + L-glutamate  (cytosol)

51473. MNXR180444_c
   Chlroroplastic 2-Acetolactate + NADPH <-> NADP(+) + 3-methyl-2-oxobutanoate + H2O  (cytosol)

51474. MNXR177922_c
   H(+) + 4,4-dimethyl-5alpha-cholesta-8,24-dien-3beta-ol + O2 + NADPH <-> NADP(+) + 4alpha-hydroxymethyl-4beta-methylzymosterol + H2O  (cytosol)

51475. MNXR177924_c
   H(+) + O2 + NADPH + 4alpha-hydroxymethyl-4beta-methylzymosterol <-> NADP(+) + 4beta-methylzymosterol-4alpha-carbaldehyde + 2 H2O  (cytosol)

51476. MNXR177926_c
   NADP(+) + 4beta-methylzymosterol-4alpha-carboxylate + H2O <-> O2 + NADPH + 4beta-methylzymosterol-4alpha-carbaldehyde  (cytosol)

51477. MNXR179599_c
   NADH + O2 + 4alpha-hydroxymethyl-4beta-methylzymosterol <-> 4beta-methylzymosterol-4alpha-carbaldehyde + NAD(+)  (cytosol)

51478. MNXR179600_c
   NADP(+) + 4beta-methylzymosterol-4alpha-carbaldehyde <-> O2 + NADPH + 4alpha-hydroxymethyl-4beta-methylzymosterol  (cytosol)

51479. MNXR179597_c
   NADH + 4,4-dimethyl-5alpha-cholesta-8,24-dien-3beta-ol + O2 <-> 4alpha-hydroxymethyl-4beta-methylzymosterol + NAD(+)  (cytosol)

51480. MNXR179598_c
   NADP(+) + 4alpha-hydroxymethyl-4beta-methylzymosterol <-> 4,4-dimethyl-5alpha-cholesta-8,24-dien-3beta-ol + O2 + NADPH  (cytosol)

51481. MNXR178559_c
   4alpha-methylzymosterol <-> 4,4-dimethyl-5alpha-cholesta-8,24-dien-3beta-ol  (cytosol)

51482. MNXR179861_c
   2 NADP(+) + 2 4beta-methylzymosterol-4alpha-carboxylate + 2 H2O <-> 2 4,4-dimethyl-5alpha-cholesta-8,24-dien-3beta-ol + 3 O2 + 2 NADPH  (cytosol)

51483. MNXR180015_c
   ADP + 4,4-dimethyl-5alpha-cholesta-8,14,24-trien-3beta-ol + NADPH <-> NADP(+) + 4,4-dimethyl-5alpha-cholesta-8,24-dien-3beta-ol  (cytosol)

51484. MNXR177928_c
   H(+) + 4alpha-methylzymosterol + O2 + NADPH <-> NADP(+) + 4alpha-hydroxymethylzymosterol + H2O  (cytosol)

51485. MNXR177930_c
   H(+) + O2 + NADPH + 4alpha-hydroxymethylzymosterol <-> NADP(+) + 4alpha-formylzymosterol + 2 H2O  (cytosol)

51486. MNXR177932_c
   NADP(+) + 4alpha-carboxyzymosterol + H2O <-> O2 + NADPH + 4alpha-formylzymosterol  (cytosol)

51487. MNXR179604_c
   NADH + O2 + 4alpha-hydroxymethylzymosterol <-> 4alpha-formylzymosterol + NAD(+)  (cytosol)

51488. MNXR179605_c
   NADP(+) + 4alpha-formylzymosterol <-> O2 + NADPH + 4alpha-hydroxymethylzymosterol  (cytosol)

51489. MNXR179602_c
   NADH + 4alpha-methylzymosterol + O2 <-> 4alpha-hydroxymethylzymosterol + NAD(+)  (cytosol)

51490. MNXR179603_c
   4alpha-methylzymosterol + O2 + NADPH <-> NADP(+) + 4alpha-hydroxymethylzymosterol  (cytosol)

51491. MNXR177934_c
   H(+) + (20R,22R)-20,22-dihydroxycholesterol + O2 + NADPH <-> NADP(+) + pregnenolone + 4-methylpentanal + 2 H2O  (cytosol)

51492. MNXR177943_c
   H(+) + 18-hydroxycorticosterone + O2 + NADPH <-> NADP(+) + aldosterone + 2 H2O  (cytosol)

51493. MNXR177948_c
   pentalenate + NADP(+) + H2O <-> H(+) + O2 + NADPH + 1-deoxypentalenate  (cytosol)

51494. MNXR114613_c
   Pentalen-13-al <-> 1-deoxypentalenate  (cytosol)

51495. MNXR187022_c
   pentalenate + 2 Oxidized-ferredoxins + H2O <-> 2 Reduced-ferredoxins + O2 + 1-deoxypentalenate  (cytosol)

51496. MNXR186403_c
   a 1-linoleoyl 2-acyl-sn-glycerol 3-phosphate + 2 Reduced-ferredoxins + O2 <-> a 1-gamma-linolenoyl 2-acyl-sn-glycerol 3-phosphate + 2 Oxidized-ferredoxins + 2 H2O  (cytosol)

51497. MNXR186424_c
   2 Oxidized-ferredoxins + (2S)-1-O-(7Z,10Z)-hexadecadienoyl-2-O-linoleoyl-3-O-beta-D-galactopyranosyl-sn-glycerol + 2 H2O <-> 2 Reduced-ferredoxins + O2 + 1-18:1-2-16:2-monogalactosyldiacylglycerol  (cytosol)

51498. MNXR186431_c
   3,8'-biflaviolin + 2 Oxidized-ferredoxins + 2 H2O <-> 2 Reduced-ferredoxins + O2 + 2 flaviolin  (cytosol)

51499. MNXR186496_c
   N-(2,6-diethylphenyl)-2-chloroacetamide + methyl formate + 2 Oxidized-ferredoxins + H2O <-> alachlor + 2 Reduced-ferredoxins + O2  (cytosol)

51500. MNXR186514_c
   20-hydroxy-5-O-mycaminosyltylactone + 2 Oxidized-ferredoxins + H2O <-> 2 Reduced-ferredoxins + 5-O-beta-D-mycaminosyltylactone + O2  (cytosol)

51501. MNXR186529_c
   bacteriochlorophyllide g + ADP + 2 Oxidized-ferredoxins + phosphate <-> divinyl chlorophyllide a + ATP + 2 Reduced-ferredoxins + H2O  (cytosol)

51502. MNXR180930_c
   divinyl chlorophyllide a + NADP(+) <-> Photon (417 to 472 nm, indigo/blue) + NADPH + Divinylprotochlorophyllide  (cytosol)

51503. MNXR180937_c
   chlorophyllide a + NADP(+) <-> Photon (417 to 472 nm, indigo/blue) + monovinyl protochlorophyllide a + NADPH  (cytosol)

51504. MNXR180938_c
   chlorophyllide a + NADP(+) <-> Photon (608 to 666 nm, orange/red) + monovinyl protochlorophyllide a + NADPH  (cytosol)

51505. MNXR180931_c
   divinyl chlorophyllide a + NADP(+) <-> Photon (608 to 666 nm, orange/red) + NADPH + Divinylprotochlorophyllide  (cytosol)

51506. MNXR179467_c
   NADP(+) + Divinylprotochlorophyllide <-> O2 + NADPH + 13(1)-Oxo-Mg-protoporphyrin IX 13-monomethyl ester  (cytosol)

51507. MNXR180503_c
   NADP(+) + Monovinyl Chlorophyllide <-> NADPH + Divinylprotochlorophyllide  (cytosol)

51508. MNXR186936_c
   divinyl chlorophyllide a + NADP(+) <-> hn + NADPH + Divinylprotochlorophyllide  (cytosol)

51509. MNXR175670_c
   4 hn + 2 plastoquinone-9 + 2 H2O <-> 2 plastoquinol-9 + O2  (cytosol)

51510. MNXR182064_c
   H(+) + plastoquinone-9 + NADPH <-> NADP(+) + plastoquinol-9  (cytosol)

51511. MNXR178018_c
   NADP(+) + Red-Thioredoxin <-> Ox-Thioredoxin + NADPH  (cytosol)

51512. MNXR177645_c
   Ox-Thioredoxin + 2 H2O <-> H2O2 + Red-Thioredoxin  (cytosol)

51513. MNXR177709_c
   Alcohols + Ox-Thioredoxin + H2O <-> Alkyl-Hydro-Peroxides + Red-Thioredoxin  (cytosol)

51514. MNXR176180_c
   2 Alcohols <-> Alkyl-Hydro-Peroxides + RH  (cytosol)

51515. MNXR186325_c
   2 Alcohols <-> Alkyl-Hydro-Peroxides + RH  (cytosol)

51516. MNXR185523_c
   CPD-20917 + RH <-> CPD-20918  (cytosol)

51517. MNXR186556_c
   2 B12-Methylmalonyl-CoA-Mutase + 2 triphosphate + Oxidized-Flavoproteins + 4 RH <-> 2 ATP + 2 Protein-Histidines + Reduced-Flavoproteins + 2 CPD-20918  (cytosol)

51518. MNXR185307_c
   (2R)-2-phosphoglycerate + N(pros)-phospho-L-histidine residue <-> Protein-Histidines + (2R)-2,3-bisphosphoglycerate  (cytosol)

51519. MNXR185709_c
   Protein-Histidines + (2R)-2,3-bisphosphoglycerate <-> N(pros)-phospho-L-histidine residue + CPD-16758  (cytosol)

51520. MNXR184376_c
   PTSH-MONOMER + dihydroxyacetone phosphate <-> dihydroxyacetone + N(pros)-phospho-L-histidine residue  (cytosol)

51521. MNXR189410_c
   AH2 + dihydroxyacetone <-> A + glycerol  (cytosol)

51522. MNXR189393_c
   AH2 + (24R,25R)-3alpha,7alpha,12alpha,24-tetrahydroxy-5beta-cholestan-26-oyl-CoA <-> (25R)-3alpha,7alpha,12alpha-trihydroxy-5beta-cholestan-26-oyl-CoA + A + H2O  (cytosol)

51523. MNXR189012_c
   diphosphate + (25R)-3alpha,7alpha,12alpha-trihydroxy-5beta-cholestan-26-oyl-CoA + AMP <-> ATP + CoA + (25R)-3alpha,7alpha,12alpha-trihydroxy-5beta-cholestan-26-oate  (cytosol)

51524. MNXR171405_c
   3alpha,7alpha,12alpha-trihydroxy-5beta-cholestan-26-oyl-CoA + H2O <-> H(+) + CoA + (25R)-3alpha,7alpha,12alpha-trihydroxy-5beta-cholestan-26-oate  (cytosol)

51525. MNXR173392_c
   diphosphate + (25S)-3alpha,7alpha,12alpha-trihydroxy-5beta-cholestan-26-oyl-CoA + AMP <-> ATP + CoA + (25R)-3alpha,7alpha,12alpha-trihydroxy-5beta-cholestan-26-oate  (cytosol)

51526. MNXR189395_c
   AH2 + phenylglyoxylate <-> A + (S)-mandelate  (cytosol)

51527. MNXR189397_c
   2 AH2 + CO2 + hydrogen cyanide <-> glycine + 2 A  (cytosol)

51528. MNXR183494_c
   nicotinamide + ADP-5-ethyl-4-methylthiazole-2-carboxylate + 3 H2O <-> glycine + Sulfur donor + NAD(+)  (cytosol)

51529. MNXR183818_c
   (E)-1-(L-cysteinylglycin-S-yl)-N-hydroxy-omega-(methylsulfanyl)pentan-1-imine + H2O <-> (E)-1-(L-cystein-S-yl)-N-hydroxy-omega-(methylsulfanyl)pentan-1-imine + glycine  (cytosol)

51530. MNXR183871_c
   D-alanine + a nascent peptidoglycan with (L-alanyl-gamma-D-glutamyl-meso-2,6-diaminopimeloyl-glycine) tetrapeptide <-> glycine + CPD-17926  (cytosol)

51531. MNXR184141_c
   glycine + [Cys]-S-bimane <-> S-bimane-L-cysteinylglycine + H2O  (cytosol)

51532. MNXR186998_c
   L-glutamate + S-bimane-L-cysteinylglycine <-> (glutathion-S-yl)-bimane + H2O  (cytosol)

51533. MNXR183591_c
   H(+) + chloride + (glutathion-S-yl)-bimane <-> glutathione + monochlorobimane  (cytosol)

51534. MNXR184086_c
   glutathione + 2,3,5-trichloro-6-(glutathion-S-yl)-hydroquinone <-> 2,3,6-trichlorohydroquinone  (cytosol)

51535. MNXR185322_c
   glutathione + 2,3,6-trichlorohydroquinone <-> chloride + 2,6-dichloro-3-(glutathion-S-yl)-hydroquinone  (cytosol)

51536. MNXR175917_c
   FADH2 + 5-chloro-L-tryptophan <-> 2 H(+) + FAD + chloride + L-tryptophan  (cytosol)

51537. MNXR177217_c
   2 H(+) + carbonyl sulfide + 2 chloride <-> thiophosgene + H2O  (cytosol)

51538. MNXR177218_c
   trichloromethyl radical + chloride + Acceptor <-> tetrachloromethane + a reduced unknown two electron carrier  (cytosol)

51539. MNXR191724_c
   Cu:pyrimidine-2,6-bis(thiocarboxylate) radical + trichloromethyl(.) <-> Cu:pyrimidine-2,6-bis(thiocarboxylate) + tetrachloromethane  (cytosol)

51540. MNXR191725_c
   Cu:pyrimidine-2,6-bis(thiocarboxylate) radical + trichloromethyl radical <-> Cu:pyrimidine-2,6-bis(thiocarboxylate) + tetrachloromethane  (cytosol)

51541. MNXR191728_c
   2 trichloromethyl(.) + 2 chloride + Acceptor <-> 2 tetrachloromethane + a reduced unknown two electron carrier  (cytosol)

51542. MNXR191729_c
   2 trichloromethyl radical + 2 chloride + Acceptor <-> 2 tetrachloromethane + a reduced unknown two electron carrier  (cytosol)

51543. MNXR177062_c
   Ni-sirohydrochlorin a,c-diamide + Acceptor <-> Ni-sirohydrochlorin + a reduced unknown two electron carrier  (cytosol)

51544. MNXR189321_c
   2 H(+) + Ni-sirohydrochlorin a,c-diamide + 2 ADP + 2 L-glutamate + 2 phosphate <-> Ni-sirohydrochlorin + 2 ATP + 2 L-glutamine + 2 H2O  (cytosol)

51545. MNXR187576_c
   CO2 + L-glutamine + benzyl alcohol <-> H(+) + N-carbobenzyloxy-L-glutamine + H2O  (cytosol)

51546. MNXR187746_c
   an L-glutaminyl-[tRNAGln] + ADP + L-glutamate + phosphate <-> ATP + L-glutamine + L-glutamyl-tRNAGln + H2O  (cytosol)

51547. MNXR188149_c
   2 H(+) + diphosphate + GMP + AMP + L-glutamate <-> XMP + ATP + L-glutamine + H2O  (cytosol)

51548. MNXR188147_c
   2 H(+) + diphosphate + GMP + AMP <-> XMP + ATP + NH4(+)  (cytosol)

51549. MNXR188525_c
   xanthosine + phosphate <-> XMP + H2O  (cytosol)

51550. MNXR188541_c
   XTP + H2O <-> H(+) + diphosphate + XMP  (cytosol)

51551. MNXR189022_c
   diphosphate + XMP <-> 5-phospho-alpha-D-ribose 1-diphosphate + xanthine  (cytosol)

51552. MNXR180486_c
   5-phospho-alpha-D-ribose 1-diphosphate + ATP <-> diphosphate + Phophoribosyl ATP  (cytosol)

51553. MNXR180487_c
   diphosphate + 1-(5-phospho-beta-D-ribosyl)-5'-AMP <-> Phophoribosyl ATP + H2O  (cytosol)

51554. MNXR183647_c
   diphosphate + alpha-D-ribose 5-phosphate <-> 2 H(+) + 5-phospho-alpha-D-ribose 1-diphosphate + H2O  (cytosol)

51555. MNXR188194_c
   5-phospho-alpha-D-ribose 1-diphosphate + 7,8-dihydropterin-6-ylmethyl-1-(4-aminophenyl)-1-deoxy-D-ribitol <-> diphosphate + 7,8-dihydropterin-6-ylmethyl-1-(4-aminophenyl)-1-deoxy-5-[1-A-D-ribofuranosyl 5'-phosphate]-D-ribitol  (cytosol)

51556. MNXR100509_c
   ATP + 7,8-dihydropterin-6-ylmethyl-1-(4-aminophenyl)-1-deoxy-5-[1-A-D-ribofuranosyl 5'-phosphate]-D-ribitol <-> ADP + 7,8-dihydropterin-6-ylmethyl-1-(4-aminophenyl)-1-deoxy-5-[1-A-D-ribofuranosyl 5'-diphosphate]-D-ribitol  (cytosol)

51557. MNXR188493_c
   H(+) + 5-phospho-alpha-D-ribose 1-diphosphate + nicotinamide <-> diphosphate + beta-nicotinamide D-ribonucleotide  (cytosol)

51558. MNXR184789_c
   a deoxyribonucleic acid + beta-nicotinamide D-ribonucleotide + AMP <-> 5-Phospho-terminated-DNAs + 3-Hydroxy-Terminated-DNAs + NAD(+)  (cytosol)

51559. MNXR183855_c
   5-Phospho-terminated-DNAs + 3-terminal-unsaturated-sugars <-> DNA-containing-abasic-Sites  (cytosol)

51560. MNXR186660_c
   2 Deoxy-Ribonucleoside-Monophosphates <-> DNA-containing-abasic-Sites + H2O  (cytosol)

51561. MNXR184728_c
   a deoxyribonucleic acid + AMP + phosphate <-> ADP + 5-Phospho-terminated-DNAs + 3-Hydroxy-Terminated-DNAs  (cytosol)

51562. MNXR185125_c
   G-5-prime-PP-5-prime-DNA + BCCP-monomers <-> N(epsilon)-GMP-L-lysine residue + 5-Phospho-terminated-DNAs  (cytosol)

51563. MNXR186182_c
   diphosphate + N(epsilon)-GMP-L-lysine residue <-> GTP + BCCP-monomers  (cytosol)

51564. MNXR184440_c
   diphosphate + N(6)-biotinyl-L-lysine residue + AMP <-> BCCP-monomers + ATP + biotin  (cytosol)

51565. MNXR184955_c
   EF-P-lysyl-hydroxylysine + NADP(+) + H2O <-> BCCP-monomers + O2 + NADPH  (cytosol)

51566. MNXR185638_c
   BCCP-monomers + (R)-lipoate <-> Lipoyl-Protein-N6-lipoyllysine + H2O  (cytosol)

51567. MNXR185690_c
   diphosphate + AMP + a [lipoyl-carrier protein] N6-octanoyl-L-lysine <-> BCCP-monomers + ATP + octanoate  (cytosol)

51568. MNXR185737_c
   DNA-Ligase-L-lysine-adenylate + diphosphate <-> BCCP-monomers + ATP  (cytosol)

51569. MNXR185908_c
   3-Prime-Phosphate-Terminated-DNAs + DNA-Ligase-L-lysine-adenylate <-> BCCP-monomers + DNA-with-3-prime-pp-5-prime-A-cap  (cytosol)

51570. MNXR186044_c
   RNA-Ligase-L-lysine-adenylate + diphosphate <-> BCCP-monomers + ATP  (cytosol)

51571. MNXR186912_c
   S-NEDD8-yl-NEDD8-E2-L-cysteine + BCCP-monomers <-> an [L-cysteine desulfurase] + N6-monoubiquitinyl-[protein]-L-lysine  (cytosol)

51572. MNXR186359_c
   SoxY-Thiocysteine-Sulfate + 2 Cytochromes-C-Reduced <-> thiosulfate + 2 an oxidized c-type cytochrome + an [L-cysteine desulfurase]  (cytosol)

51573. MNXR177185_c
   thiosulfate + a reduced unknown two electron carrier <-> hydrogen sulfide + sulfite + Acceptor  (cytosol)

51574. MNXR177147_c
   hydrogen sulfide + Acceptor <-> a reduced unknown two electron carrier  (cytosol)

51575. MNXR177067_c
   beta-amyrin + a reduced unknown two electron carrier + O2 <-> 24-hydroxy-beta-amyrin + Acceptor + H2O  (cytosol)

51576. MNXR177069_c
   a reduced unknown two electron carrier + O2 + sophoradiol <-> soyasapogenol B + Acceptor + H2O  (cytosol)

51577. MNXR188020_c
   Reduced flavin + O2 + sophoradiol <-> Flavin + soyasapogenol B + H2O  (cytosol)

51578. MNXR187897_c
   Reduced flavin + (-)-tabersonine + O2 <-> Flavin + H2O  (cytosol)

51579. MNXR187900_c
   fusicocca-2,10(14)-diene-8beta,16-diol + Flavin + H2O <-> fusicocca-2,10(14)-diene-8beta-ol + Reduced flavin + O2  (cytosol)

51580. MNXR187913_c
   formate + Flavin + estrone + H2O <-> Reduced flavin + 19-oxo-androst-4-ene-3,17-dione + O2  (cytosol)

51581. MNXR187915_c
   formate + Flavin + 4,4-dimethyl-8,14-cholestadien-3beta-ol + H2O <-> Reduced flavin + O2 + 3beta-hydroxylanost-8-en-32-al  (cytosol)

51582. MNXR187928_c
   CO2 + 4-Methylthiobutanaldoxime + 2 Flavin + 3 H2O <-> 2 Reduced flavin + 2 O2 + L-homomethionine  (cytosol)

51583. MNXR187966_c
   Reduced flavin + (S)-N-methylcanadine + O2 <-> Flavin + (S)-1-hydroxy-N-methylcanadine + H2O  (cytosol)

51584. MNXR187994_c
   Reduced flavin + gibberellin A12 aldehyde + O2 <-> Flavin + gibberellin A12 + H2O  (cytosol)

51585. MNXR187999_c
   biliverdin IXalpha + carbon monoxide(1+) + Fe(2+) + 3 Flavin + 3 H2O <-> 3 Reduced flavin + 3 O2 + Heme  (cytosol)

51586. MNXR188040_c
   itaconate + Reduced flavin + O2 <-> Flavin + 2-Hydroxyparaconate + H2O  (cytosol)

51587. MNXR188042_c
   Reduced flavin + L-hexahomomethionine + O2 <-> Flavin + N-hydroxy-L-hexahomomethionine + H2O  (cytosol)

51588. MNXR188053_c
   glutathione + (E)-4-hydroxyphenylacetaldehyde oxime + Reduced flavin + O2 <-> Flavin + (E)-1-(glutathion-S-yl)-N-hydroxy-2-(4-hydroxyphenyl)ethan-1-imine + 2 H2O  (cytosol)

51589. MNXR188055_c
   L-isoleucine-(+)-12-hydroxy-7-isojasmonate + 2 Reduced flavin + 2 O2 <-> 2 Flavin + (+)-7-epi-12-hydroxy-12-oxojasmonoyl-L-isoleucine + 3 H2O  (cytosol)

51590. MNXR188066_c
   2 Reduced flavin + 2 O2 + 11-hydroxyferruginol <-> 2 Flavin + 11-hydroxysugiol + 3 H2O  (cytosol)

51591. MNXR188069_c
   6-hydroxytyphasterol + Reduced flavin + O2 <-> Flavin + typhasterol + 2 H2O  (cytosol)

51592. MNXR188070_c
   squalene + Reduced flavin + O2 <-> Flavin + H2O  (cytosol)

51593. MNXR184730_c
   L-glutamate + (E)-1-(L-cysteinylglycin-S-yl)-N-hydroxy-2-(4-hydroxyphenyl)ethan-1-imine <-> (E)-1-(glutathion-S-yl)-N-hydroxy-2-(4-hydroxyphenyl)ethan-1-imine + H2O  (cytosol)

51594. MNXR192478_c
   1-aci-nitro-2-(4-hydroxyphenyl)ethane + glutathione <-> (E)-1-(glutathion-S-yl)-N-hydroxy-2-(4-hydroxyphenyl)ethan-1-imine + H2O  (cytosol)

51595. MNXR192479_c
   H(+) + 1-aci-nitro-2-(4-hydroxyphenyl)ethane + glutathione <-> (E)-1-(glutathion-S-yl)-N-hydroxy-2-(4-hydroxyphenyl)ethan-1-imine + H2O  (cytosol)

51596. MNXR186780_c
   3 H(+) + itatartarate <-> O2 + 2-Hydroxyparaconate  (cytosol)

51597. MNXR135040_c
   Cytochrome a <-> Heme  (cytosol)

51598. MNXR135041_c
   Catalase <-> Heme  (cytosol)

51599. MNXR135042_c
   Peroxidase <-> Heme  (cytosol)

51600. MNXR135254_c
   deoxyhemoglobin <-> Heme + globin  (cytosol)

51601. MNXR135378_c
   myoglobin <-> Heme + globin  (cytosol)

51602. MNXR136145_c
   3 O2 + Heme <-> cis heme d  (cytosol)

51603. MNXR122126_c
   heme b + H2O2 <-> cis heme d  (cytosol)

51604. MNXR137156_c
   cis heme d <-> Heme + 2 H2O  (cytosol)

51605. MNXR136816_c
   protoporphyrin IX + iron atom <-> Heme  (cytosol)

51606. MNXR137265_c
   protoporphyrin IX <-> Heme  (cytosol)

51607. MNXR144577_c
   Apocytochrome c + Heme <-> Cytochrome c  (cytosol)

51608. MNXR177066_c
   H2O2 + Heme <-> cis heme d  (cytosol)

51609. MNXR179353_c
   (2E,6E)-farnesyl diphosphate + Heme <-> diphosphate + hemeO  (cytosol)

51610. MNXR179750_c
   hemeO <-> Heme  (cytosol)

51611. MNXR184378_c
   mycobilin b + Fe(2+) + 3 Acceptor + 3 H2O <-> 3 a reduced unknown two electron carrier + 3 O2 + Heme  (cytosol)

51612. MNXR177094_c
   (-)-dihydroxyphaseic acid + Acceptor <-> a reduced unknown two electron carrier + Phaseic acid  (cytosol)

51613. MNXR177103_c
   echinenone + Acceptor + H2O <-> a reduced unknown two electron carrier + O2 + all-trans-beta-carotene  (cytosol)

51614. MNXR177190_c
   (9Z,12Z,15Z)-octadecatrienoate + a reduced unknown two electron carrier + O2 <-> all-cis-octadeca-6,9,12,15-tetraenoic acid + Acceptor + 2 H2O  (cytosol)

51615. MNXR180432_c
   diphosphate + Carbon + AMP <-> ATP + all-cis-octadeca-6,9,12,15-tetraenoic acid + CoA  (cytosol)

51616. MNXR181765_c
   all-cis-octadeca-6,9,12,15-tetraenoic acid + NADPH <-> NADP(+) + cis-9-octadecenal + H2O  (cytosol)

51617. MNXR178029_c
   NADP(+) + Saturated-Fatty-Acyl-CoA <-> TRANS-D2-ENOYL-COA + NADPH  (cytosol)

51618. MNXR177014_c
   Trans-3-enoyl-CoAs <-> TRANS-D2-ENOYL-COA  (cytosol)

51619. MNXR178264_c
   TRANS-D2-ENOYL-COA + H2O <-> 3-HYDROXYACYL-COA  (cytosol)

51620. MNXR178265_c
   NADP(+) + Fatty-Acyl-CoA <-> TRANS-D2-ENOYL-COA + NADPH  (cytosol)

51621. MNXR179096_c
   ACYL-COA + NADP(+) + Saturated-Fatty-Acyl-CoA <-> TRANS-D2-ENOYL-COA + NADPH  (cytosol)

51622. MNXR185504_c
   NADH + TRANS-D2-ENOYL-COA <-> Saturated-Fatty-Acyl-CoA + NAD(+)  (cytosol)

51623. MNXR175530_c
   acetyl-CoA + Saturated-Fatty-Acyl-CoA <-> 3-KETOACYL-COA + CoA  (cytosol)

51624. MNXR176635_c
   3-KETOACYL-COA + H2O <-> CPD-12642 + CoA  (cytosol)

51625. MNXR176636_c
   CO2 + acetonyl group <-> CPD-12642  (cytosol)

51626. MNXR184825_c
   CPD-12642 + ACP <-> a 3-oxoacyl-[acp] + H2O  (cytosol)

51627. MNXR185979_c
   CO2 + a 3-oxoacyl-[acp] + ACP <-> Malonyl-acyl-carrierprotein- + VL-Monounsaturated-acyl-ACPs  (cytosol)

51628. MNXR185810_c
   CO2 + a (5Z)-3-oxo-tetradec-5-enoyl-[acp] + ACP <-> a (3Z)-dodec-3-enoyl-[acp] + Malonyl-acyl-carrierprotein-  (cytosol)

51629. MNXR185098_c
   a (3Z)-dodec-3-enoyl-[acp] <-> trans-Dodec-2-enoyl-[acp]  (cytosol)

51630. MNXR186992_c
   2 CO2 + NADP(+) + 2 ACP + (5R,7S,8R,10E,12R,13S)-5,7,13-trihydroxy-8,12-dimethyl-3-oxotetradec-10-enoyl-[acp] <-> 2 Malonyl-acyl-carrierprotein- + NADPH + a (3S,4R,6E,8R,9S)-3,9-dihydroxy-4,8-dimethyldec-6-enoyl-[acp]  (cytosol)

51631. MNXR187624_c
   CO2 + a 3-oxoglutaryl-[acp] methyl ester + ACP <-> malonyl-pantetheine-4-phosphorylserine methyl ester residue + Malonyl-acyl-carrierprotein-  (cytosol)

51632. MNXR186395_c
   a 3-oxoacyl-[acp] + dihydroxyacetone phosphate <-> ACP + a 2-oxo-3-(phosphooxy)propyl 3-oxoalkanoate  (cytosol)

51633. MNXR184672_c
   glycyl-5'-AMP + ACP <-> AMP  (cytosol)

51634. MNXR184723_c
   decanoate + ATP + ACP <-> diphosphate + AMP  (cytosol)

51635. MNXR184860_c
   (2S,3S,7R)-2-amino-3-amino-7-hydroxy-8-(2-iminoimidazolidin-4-yl)octanoate + ACP <-> (2S,3S,7R)-2-amino-3-amino-7-hydroxy-8-(2-iminoimidazolidin-4-yl)octanoyl-[GdnH polyketide synthase] + H2O  (cytosol)

51636. MNXR120494_c
   (2S,3S,7R)-2-amino-3-amino-7-hydroxy-8-(2-iminoimidazolidin-4-yl)octanoate + a [GdnH polyketide synthase/acyl-carrier protein] <-> (2S,3S,7R)-2-amino-3-amino-7-hydroxy-8-(2-iminoimidazolidin-4-yl)octanoyl-[GdnH polyketide synthase] + H2O  (cytosol)

51637. MNXR184868_c
   17-4-hydroxyphenylheptadecanoyl-PpsAE + AMP <-> 17-(4-hydroxyphenyl)heptadecanoyl-5'-AMP + ACP  (cytosol)

51638. MNXR185016_c
   L-glutamyl-glutamyl-carrier-proteins + AMP <-> ACP + L-glutamyl-5'-AMP  (cytosol)

51639. MNXR185054_c
   4-HMA-SibE-Proteins + AMP <-> 3-hydroxy-4-methylanthranilyl-5'-AMP + ACP  (cytosol)

51640. MNXR114847_c
   diphosphate + 3-hydroxy-4-methylanthranilyl-5'-AMP <-> H(+) + ATP + 3-hydroxy-4-methylanthranilate  (cytosol)

51641. MNXR120640_c
   2 actinocin + 6 H2O <-> 4 3-hydroxy-4-methylanthranilate + 3 O2  (cytosol)

51642. MNXR120638_c
   3-hydroxy-4-methylanthranilyl-5'-AMP + a holo-[AcmD acyl-carrier protein] <-> O-[S-3-hydroxy-4-methylanthranilyl]serine residue + AMP  (cytosol)

51643. MNXR120960_c
   3-hydroxy-4-methylanthranilyl-5'-AMP + a holo-[SibE aryl-carrier protein] <-> O-[S-3-hydroxy-4-methylanthranilyl]serine residue + AMP  (cytosol)

51644. MNXR185118_c
   4-HMA-AcmD-Proteins + AMP <-> 3-hydroxy-4-methylanthranilyl-5'-AMP + ACP  (cytosol)

51645. MNXR185082_c
   (2R)-3-phospho-glyceroyl phosphate + ACP + H2O <-> 2 phosphate  (cytosol)

51646. MNXR185085_c
   1-(11Z-octadecenoyl)-sn-glycero-3-phosphate + ACP <-> sn-glycerol 3-phosphate + a cis-vaccenoyl-[acp]  (cytosol)

51647. MNXR179150_c
   sn-glycerol 3-phosphate + choline <-> H2O  (cytosol)

51648. MNXR179151_c
   sn-glycerol 3-phosphate + Acyl-CoA <-> CoA + Acyl-sn-glycerol 3-phosphate  (cytosol)

51649. MNXR179160_c
   12dag3p_BS + CoA <-> Acyl-sn-glycerol 3-phosphate + Acyl-CoA  (cytosol)

51650. MNXR182945_c
   glyceride + ATP <-> ADP + Acyl-sn-glycerol 3-phosphate  (cytosol)

51651. MNXR182860_c
   diphosphate + AMP + Acyl-CoA <-> ATP + CoA + Carboxylic acid  (cytosol)

51652. MNXR179962_c
   NADH + 2 ADP + Carboxylic acid <-> an aldehyde + NAD(+) + H2O  (cytosol)

51653. MNXR166049_c
   an aldehyde + H2O2 <-> a primary alcohol + O2  (cytosol)

51654. MNXR166117_c
   nitrite + an aldehyde + H2O2 <-> O2 + a primary nitroalkane + H2O  (cytosol)

51655. MNXR173683_c
   an aldehyde + hydrogen cyanide <-> (S)-Hydroxynitrile  (cytosol)

51656. MNXR183077_c
   a substituted amine + O2 + H2O <-> an aldehyde + NH4(+) + H2O2  (cytosol)

51657. MNXR183389_c
   nitrite + an aldehyde + H2O2 <-> O2 + Nitroalkane + H2O  (cytosol)

51658. MNXR183390_c
   nitrite + H2O2 + Ketone <-> O2 + Nitroalkane + H2O  (cytosol)

51659. MNXR183499_c
   an aldehyde + 2 Reduced cytochrome cL <-> 1-Alcohol + 2 an oxidized cytochrome cL  (cytosol)

51660. MNXR172394_c
   N-Benzoyl-L-citrulline + NH4(+) <-> N-Benzoyl-arginine + H2O  (cytosol)

51661. MNXR141602_c
   ethanol + N-Benzoyl-arginine <-> Bz-Arg-OEt + H2O  (cytosol)

51662. MNXR172397_c
   N-Benzoyl-L-citrulline ethyl ester + NH4(+) <-> Bz-Arg-OEt + H2O  (cytosol)

51663. MNXR172395_c
   Benzoylglycyl-L-citrulline + NH4(+) <-> Benzoylglycyl-L-arginine + H2O  (cytosol)

51664. MNXR172396_c
   H(+) + Benzoyl-L-arginine-amide + H2O <-> NH4(+) + Benzoyl-L-citrulline-amide  (cytosol)

51665. MNXR172440_c
   2-Amino-4-ureidobutyric acid + NH4(+) <-> L-canavanine + H2O  (cytosol)

51666. MNXR193425_c
   L-canavanine + O2 <-> CO2 + beta-guinidoxypropionamide + H2O  (cytosol)

51667. MNXR172444_c
   urea + NH4(+) <-> guanidine + H2O  (cytosol)

51668. MNXR172543_c
   (S)-2-Formylglutarate + NH4(+) <-> 1,4,5,6-tetrahydro-6-oxonicotinate + 2 H2O  (cytosol)

51669. MNXR187789_c
   1,4,5,6-tetrahydro-6-oxonicotinate + 2 Oxidized-ferredoxins <-> 2 Reduced-ferredoxins + 6-hydroxynicotinate  (cytosol)

51670. MNXR186540_c
   H2 + 2 Oxidized-ferredoxins <-> 2 Reduced-ferredoxins  (cytosol)

51671. MNXR186554_c
   acetyl-CoA + CO2 + 2 Reduced-ferredoxins <-> pyruvate + 2 Oxidized-ferredoxins + CoA  (cytosol)

51672. MNXR180477_c
   pyruvate + Asparatate Semialdehyde <-> (S)-2,3-dihydrodipicolinate + 2 H2O  (cytosol)

51673. MNXR182447_c
   (4S)-4-hydroxy-2,3,4,5-tetrahydro-(2S)-dipicolinate <-> (S)-2,3-dihydrodipicolinate + H2O  (cytosol)

51674. MNXR181817_c
   pyruvate + NADPH <-> NADP(+) + (R)-lactaldehyde + H2O  (cytosol)

51675. MNXR178149_c
   flavonoid + O2 + NADPH <-> 3-Hydroxy-Flavonoids + NADP(+) + H2O  (cytosol)

51676. MNXR178244_c
   H(+) + campest-4-en-3-one + NADPH <-> NADP(+) + campesterol  (cytosol)

51677. MNXR178256_c
   2 NADP(+) + (R)-menthofuran + 2 H2O <-> (R)-pulegone + O2 + 2 NADPH  (cytosol)

51678. MNXR178346_c
   H(+) + (E)-4-coumaroyl alcohol + NADPH <-> NADP(+) + trans-anol + H2O  (cytosol)

51679. MNXR178540_c
   6-Hydroxyflavone + O2 + NADPH <-> 4',2,6,7-tetrahydroxyisoflavone + NADP(+) + H2O  (cytosol)

51680. MNXR179167_c
   thioredoxin dithiol + NADP(+) <-> trdox + NADPH  (cytosol)

51681. MNXR179267_c
   CO2 + 4alpha-methyl-5alpha-cholest-7-en-3-one + NADPH <-> BETA-HYDROXY-4BETA-METHYL-5ALPHA-CHOLEST + NADP(+)  (cytosol)

51682. MNXR179266_c
   NADH + CO2 + 4alpha-methyl-5alpha-cholest-7-en-3-one <-> BETA-HYDROXY-4BETA-METHYL-5ALPHA-CHOLEST + NAD(+)  (cytosol)

51683. MNXR175705_c
   4-oxahomoadamantan-5-one + NAD(+) + H2O <-> H(+) + NADH + adamantanone + O2  (cytosol)

51684. MNXR175706_c
   H(+) + NADH + 4-oxahomoadamantan-5-one + O2 <-> NAD(+) + 1-hydroxy-4-oxahomoadamantan-5-one + H2O  (cytosol)

51685. MNXR176004_c
   nicotinamide + N-(ADP-D-ribosyl)diphthamide-[translation elongation factor 2] <-> DIPHTHAMIDE + NAD(+)  (cytosol)

51686. MNXR175408_c
   ATP + DIPHTINE + NH4(+) <-> ADP + DIPHTHAMIDE + phosphate  (cytosol)

51687. MNXR186397_c
   diphosphate + DIPHTHAMIDE + AMP <-> ATP + DIPHTINE + NH4(+)  (cytosol)

51688. MNXR185479_c
   Diphthine-methyl-ester-EF2 + H2O <-> DIPHTINE + methanol  (cytosol)

51689. MNXR177223_c
   PROTEIN-C-TERMINAL-S-FARNESYL-L-CYSTEINE + H2O <-> methanol + PROTEIN-C-TERMINAL-S-ETC-CYSTEINE  (cytosol)

51690. MNXR178164_c
   TAP-GLU + methanol <-> TAP-GLUME + H2O  (cytosol)

51691. MNXR178165_c
   TAR-GLU + methanol <-> TAR-GLUME + H2O  (cytosol)

51692. MNXR178166_c
   TRG-GLU + methanol <-> TRG-GLUME + H2O  (cytosol)

51693. MNXR178167_c
   TSR-GLU + methanol <-> TSR-GLUME + H2O  (cytosol)

51694. MNXR182196_c
   2-demethylmenaquinone-8 + methanol + H2O <-> 2-demethylmenaquinol-8 + O2 + methane  (cytosol)

51695. MNXR181985_c
   2-demethylmenaquinone-8 + (R)-lactate <-> pyruvate + 2-demethylmenaquinol-8  (cytosol)

51696. MNXR181818_c
   NADH + pyruvate <-> NAD(+) + (R)-lactaldehyde + H2O  (cytosol)

51697. MNXR176024_c
   2 H(+) + NADH + D-glucarate <-> aldehydo-D-glucuronate + NAD(+) + H2O  (cytosol)

51698. MNXR175479_c
   H(+) + 1-phospho-alpha-D-glucuronate + ADP <-> aldehydo-D-glucuronate + ATP  (cytosol)

51699. MNXR183564_c
   aldehydo-D-glucuronate + D-xylose + L-arabinofuranose <-> Glucuronoarabinoxylans  (cytosol)

51700. MNXR174327_c
   Glucuronoarabinoxylan-Oligosaccharides <-> Glucuronoarabinoxylans + H2O  (cytosol)

51701. MNXR185120_c
   D-mannose + alpha-L-fucose + D-galactose + aldehydo-D-glucuronate + L-arabinofuranose <-> Plant-Arabinogalactans-II  (cytosol)

51702. MNXR192547_c
   myo-inositol + O2 <-> H(+) + aldehydo-D-glucuronate + H2O  (cytosol)

51703. MNXR176061_c
   H(+) + NADH + O2 + (4R)-limonene <-> perillyl alcohol + NAD(+) + H2O  (cytosol)

51704. MNXR176224_c
   4alpha-carboxy-4beta,14alpha-dimethyl-9beta,19-cyclo-5alpha-cholest-24-en-3beta-ol + NAD(+) <-> NADH + CO2 + 31-norcycloartenone  (cytosol)

51705. MNXR176380_c
   NADH + Oxidized-2-4Fe-4S-Ferredoxins <-> Reduced-2-4Fe-4S-Ferredoxins + NAD(+)  (cytosol)

51706. MNXR184610_c
   benzoyl-CoA + Oxidized-2-4Fe-4S-Ferredoxins + H2O <-> 4-hydroxybenzoyl-CoA + Reduced-2-4Fe-4S-Ferredoxins  (cytosol)

51707. MNXR134412_c
   4-hydroxybenzoyl-CoA <-> 4-chlorobenzoyl-CoA + H2O  (cytosol)

51708. MNXR131512_c
   H(+) + 4-chlorobenzoate + CoA <-> 4-chlorobenzoyl-CoA + H2O  (cytosol)

51709. MNXR190094_c
   H(+) + NADH + acetyl-CoA + 4-hydroxybenzoyl-CoA <-> (E)-4-coumaroyl-CoA + CoA + NAD(+) + H2O  (cytosol)

51710. MNXR110551_c
   (E)-4-coumaroyl-CoA + kaempferol 3-O-beta-D-glucosyl-(1->2)-beta-D-glucosyl-(1->2)-beta-D-glucoside <-> CoA + kaempferol 3-O-[6-(4-coumaroyl)-beta-D-glucosyl-(1->2)-beta-D-glucosyl-(1->2)-beta-D-glucoside]  (cytosol)

51711. MNXR111510_c
   H(+) + (E)-4-coumaroyl-CoA + pelargonidin 3-O-beta-D-glucoside <-> CoA + pelargonidin 3-(6-p-coumaroyl)glucoside  (cytosol)

51712. MNXR113595_c
   (E)-4-coumaroyl-CoA + an anthocyanidin 3-O-beta-D-glucoside <-> CoA + an anthocyanidin 3-O-[6-O-(4-hydroxycinnamoyl)-beta-D--glucoside]  (cytosol)

51713. MNXR183323_c
   (E)-4-coumaroyl-CoA + Anthocyanidin 3-O-beta-D-glucoside <-> CoA + an anthocyanidin 3-O-[6-O-(4-hydroxycinnamoyl)-beta-D--glucoside]  (cytosol)

51714. MNXR115070_c
   (E)-4-coumaroyl-CoA + a flavonol 3-O-(beta-D-glucosyl-(1->2)-beta-D-glucosyl (1->2)-beta-D-glucoside) <-> CoA + a flavonol 3-O-(6-(4-coumaroyl)-beta-D glucosyl-(1->2)-beta-D-glucosyl-(1->2)-beta-D-glucoside)  (cytosol)

51715. MNXR118437_c
   (E)-4-coumaroyl-CoA + kaempferol 3-O-(6"-O-feruloyl)-glucoside <-> kaempferol 3-O-(3"-O-p-coumaroyl, 6"-O-feruloyl)-glucoside + CoA  (cytosol)

51716. MNXR118454_c
   (E)-4-coumaroyl-CoA + isorhamnetin 3-O-(6"-O-p-coumaroyl)-glucoside <-> isorhamnetin 3-O-(3",6"-O-di-p-coumaroyl)-glucoside + CoA  (cytosol)

51717. MNXR118455_c
   (E)-4-coumaroyl-CoA + isorhamnetin 3-O-(6"-O-feruloyl)-glucoside <-> isorhamnetin 3-O-(3"-O-p-coumaroyl, 6"-O-feruloyl)-glucoside + CoA  (cytosol)

51718. MNXR119285_c
   (E)-4-coumaroyl-CoA + cyanidin 3-O-beta-D-sambubioside <-> H(+) + cyanidin 3-O-beta-D-(p-coumaroyl)-sambubioside + CoA  (cytosol)

51719. MNXR122089_c
   (E)-4-coumaroyl-CoA + an anthocyanidin 3,5-di-O-beta-D-glucoside <-> CoA + an anthocyanidin 3-O-beta-D-glucoside 5-O-beta-D-(6-O-4-hydroxycinnamoylglucoside)  (cytosol)

51720. MNXR122229_c
   (E)-4-coumaroyl-CoA + kaempferol 3-O-beta-D-glucosyl-(1->2)-glucosyl-(1->2)-beta-D-glucoside <-> kaempferol 3-O-[6-(4-coumaroyl)-beta-D-glucosyl-(1->2)-glucosyl-(1->2)-beta-D-glucoside + CoA  (cytosol)

51721. MNXR140372_c
   (E)-4-coumaroyl-CoA + isorhamnetin 3-O-beta-D-glucopyranoside <-> isorhamnetin 3-O-(4"-O-p-coumaroyl)-glucoside + CoA  (cytosol)